One subsystem of Lactobacillus reuteri strain 103b (Tjmoutinho/Lactobacillus), a genome-scale metabolic model of Limosilactobacillus reuteri: 10 reactions and 7 genes.
The model file names no subsystems; reactions are grouped by the subsystem or pathway that their identifiers have in BiGG, VMH, KEGG or MetaCyc, so a group may be only a fragment of its pathway.

1. 2-amino-4-hydroxy-6-(D-erythro-1,2,3-trihydroxypropyl)-7,8-dihydropteridine glycolaldehyde-lyase, EC 4.1.2.25
   Dihydroneopterin <=> Glycolaldehyde + 6-hydroxymethyl dihydropterin  (cytosol)
   Genes: 1598_._347_._peg_._131

2. ATP:2-amino-4-hydroxy-6-hydroxymethyl-7,8-dihydropteridine 6'-pyrophosphotransferase, EC 2.7.6.3
   ATP + 6-hydroxymethyl dihydropterin <=> AMP + H+ + 2-Amino-4-hydroxy-6-hydroxymethyl-7-8-dihydropteridinediphosphate  (cytosol)
   Genes: 1598_._347_._peg_._132

3. 2-amino-4-hydroxy-6-hydroxymethyl-7,8-dihydropteridine-diphosphate:4-aminobenzoate 2-amino-4-hydroxydihydropteridine-6-methenyltransferase, EC 2.5.1.15
   ABEE + 2-Amino-4-hydroxy-6-hydroxymethyl-7-8-dihydropteridinediphosphate => PPi + H+ + Dihydropteroate  (cytosol)
   Genes: 1598_._347_._peg_._136 or 1598_._347_._peg_._2148

4. 2-amino-4-hydroxy-6-hydroxymethyl-7,8-dihydropteridine:4-aminobenzoate 2-amino-4-hydroxydihydropteridine-6-methenyltransferase, EC 2.5.1.15
   ABEE + 6-hydroxymethyl dihydropterin <=> H2O + Dihydropteroate  (cytosol)
   Genes: 1598_._347_._peg_._136 or 1598_._347_._peg_._2148

5. 7,8-dihydropteroate:L-glutamate ligase (ADP-forming), EC 6.3.2.12, 6.3.2.17
   ATP + L-Glutamate + Dihydropteroate => ADP + Phosphate + H+ + Dihydrofolate  (cytosol)
   Genes: (1598_._347_._peg_._134 or 1598_._347_._peg_._1883) and (1598_._347_._peg_._134 or 1598_._347_._peg_._1883)

6. GTP 8,9-hydrolase, EC 3.5.4.16
   H2O + GTP => Formamidopyrimidine nucleoside triphosphate  (cytosol)
   Genes: 1598_._347_._peg_._133

7. formamidopyrimidine nucleoside triphosphate amidohydrolase, EC 3.5.4.16
   H2O + Formamidopyrimidine nucleoside triphosphate <=> Formate + H+ + 2,5-Diaminopyrimidine nucleoside triphosphate  (cytosol)
   Genes: 1598_._347_._peg_._133

8. 2,5-Diaminopyrimidine nucleoside triphosphate mutase, EC 3.5.4.16
   2,5-Diaminopyrimidine nucleoside triphosphate <=> 2,5-Diamino-6-(5'-triphosphoryl-3',4'-trihydroxy-2'-oxopentyl)- amino-4-oxopyrimidine  (cytosol)
   Genes: 1598_._347_._peg_._133

9. 2-Amino-4-hydroxy-6-(erythro-1,2,3-trihydroxypropyl) dihydropteridine triphosphate hydrolase, EC 3.5.4.16
   2,5-Diamino-6-(5'-triphosphoryl-3',4'-trihydroxy-2'-oxopentyl)- amino-4-oxopyrimidine => H2O + 7,8-Dihydroneopterin 3'-triphosphate  (cytosol)
   Genes: 1598_._347_._peg_._133

10. Tetrahydrofolate:L-glutamate gamma-ligase (ADP-forming), EC 6.3.2.17
   ATP + L-Glutamate + Tetrahydrofolate => ADP + Phosphate + H+ + THF-L-glutamate  (cytosol)
   Genes: (1598_._347_._peg_._134 or 1598_._347_._peg_._1883) and (1598_._347_._peg_._134 or 1598_._347_._peg_._1883)

Genes: 1598_._347_._peg_._136, 1598_._347_._peg_._2148, 1598_._347_._peg_._131, 1598_._347_._peg_._133, 1598_._347_._peg_._132, 1598_._347_._peg_._134, 1598_._347_._peg_._1883

Subsystem: Folate biosynthesis